pyrimidine deoxyribonucleosides degradation in Limosilactobacillus reuteri
Subsystem of I49 (AGStecher/OMM12-Resource), a genome-scale metabolic model of Limosilactobacillus reuteri. It holds 12 reactions and 2 genes.

1. thymidine:phosphate deoxy-alpha-D-ribosyltransferase, EC 2.4.2.2, 2.4.2.4
   Phosphate + Thymidine <=> Thymine + deoxyribose-1-phosphate  (cytosol)
   Genes: QQR15476_1
   KEGG R01570; MetaNetX MNXR104887

2. Deoxyguanosine:orthophosphate ribosyltransferase, EC 2.4.2.2, 2.4.2.4
   Phosphate + Deoxyguanosine <=> Guanine + deoxyribose-1-phosphate  (cytosol)
   Genes: QQR15475_1 or QQR15476_1
   KEGG R01969; MetaNetX MNXR103346

3. deoxyuridine:orthophosphate 2-deoxy-D-ribosyltransferase, EC 2.4.2.2, 2.4.2.4
   Phosphate + Deoxyuridine <=> Uracil + deoxyribose-1-phosphate  (cytosol)
   Genes: QQR15475_1 or QQR15476_1
   KEGG R02484; MetaNetX MNXR97818

4. Uridine:phosphate alpha-D-ribosyltransferase, EC 2.4.2.2, 2.4.2.3
   Phosphate + Uridine <=> Uracil + Ribose 1-phosphate  (cytosol)
   Genes: QQR15476_1
   KEGG R01876; MetaNetX MNXR103377

5. Cytidine:orthophosphate alpha-D-ribosyltransferase, EC 2.4.2.3, 2.4.2.2
   Phosphate + Cytidine <=> Cytosine + Ribose 1-phosphate  (cytosol)
   Genes: QQR15476_1
   KEGG R02296; MetaNetX MNXR103376

6. Deoxyinosine:orthophosphate ribosyltransferase, EC 2.4.2.2, 2.4.2.4
   Phosphate + Deoxyinosine <=> deoxyribose-1-phosphate + HYXN  (cytosol)
   Genes: QQR15475_1 or QQR15476_1
   KEGG R02748; MetaNetX MNXR103348

7. 5-fluorodeoxyuridine:phosphate deoxy-alpha-D-ribosyltransferase, EC 2.4.2.2, 2.4.2.4
   deoxyribose-1-phosphate + 5-FU <=> Phosphate + Floxuridine  (cytosol)
   Genes: QQR15476_1
   KEGG R08230; MetaNetX MNXR111791

8. Cytidine aminohydrolase, EC 3.5.4.5, 3.5.4.14
   H2O + H+ + Cytidine => NH3 + Uridine  (cytosol)
   KEGG R01878; MetaNetX MNXR97039

9. Pyrimidine-nucleoside:orthophosphate alpha-D-ribosyltransferase, EC 2.4.2.3, 2.4.2.2
   Phosphate + N-D-Ribosylpyrimidine => H+ + Ribose 1-phosphate + Pyrimidine  (cytosol)
   Genes: QQR15476_1
   KEGG R02298; MetaNetX MNXR107431

10. Deoxycytidine aminohydrolase, EC 3.5.4.5, 3.5.4.14
   H2O + H+ + Deoxycytidine => NH3 + Deoxyuridine  (cytosol)
   KEGG R02485; MetaNetX MNXR97207

11. 5'-deoxy-5-fluorocytidine aminohydrolase, EC 3.5.4.5, 3.5.4.14
   H2O + H+ + 5'-Deoxy-5-fluorocytidine => NH3 + Doxifluridine  (cytosol)
   KEGG R08221; MetaNetX MNXR111785

12. 5'-deoxy-5-fluorouridine:phosphate deoxy-alpha-D-ribosyltransferase, EC 2.4.2.2, 2.4.2.4
   Phosphate + Doxifluridine <=> 5-FU + 5-Deoxyribose-1-phosphate  (cytosol)
   Genes: QQR15476_1
   KEGG R08222; MetaNetX MNXR111786

Genes: QQR15476_1, QQR15475_1